Mus musculus (SchroederLabWSU/ecMMU1868-TPS): Reactions with no subsystem (part 1 of 6)
Organism: Mus musculus
2035 reactions and 1849 genes.

1. Acetoacetate transport via proton symport, prec
   Acetoacetate [extracellular] + Proton [extracellular] → Acetoacetate [presynaptic cytoplasm] + Proton [presynaptic cytoplasm]
   Genes: Slc16a1

2. Acetoacetate transport via proton symport, prec
   Acetoacetate [extracellular] + Proton [extracellular] → Acetoacetate [presynaptic cytoplasm] + Proton [presynaptic cytoplasm]
   Genes: Slc16a7

3. ATP maintenance requirement, EC 3.6.1.15, 3.6.1.3, 3.6.1.5, 3.6.1.8, 3.6.3.1, 3.6.3.10, 3.6.3.11, 3.6.3.12, 3.6.3.14, 3.6.3.15, 3.6.3.16, 3.6.3.17, 3.6.3.18, 3.6.3.19, 3.6.3.2, 3.6.3.20, 3.6.3.21, 3.6.3.22, 3.6.3.23, 3.6.3.24, 3.6.3.25, 3.6.3.26, 3.6.3.27, 3.6.3.28, 3.6.3.29, 3.6.3.3, 3.6.3.30, 3.6.3.31, 3.6.3.32, 3.6.3.33, 3.6.3.34, 3.6.3.35, 3.6.3.36, 3.6.3.37, 3.6.3.38, 3.6.3.39, 3.6.3.4, 3.6.3.40, 3.6.3.41, 3.6.3.42, 3.6.3.43, 3.6.3.44, 3.6.3.46, 3.6.3.47, 3.6.3.48, 3.6.3.49, 3.6.3.5, 3.6.3.50, 3.6.3.51, 3.6.3.52, 3.6.3.53, 3.6.3.54, 3.6.3.6, 3.6.3.7, 3.6.3.8, 3.6.3.9, 3.6.4.1, 3.6.4.10, 3.6.4.11, 3.6.4.12, 3.6.4.13, 3.6.4.2, 3.6.4.3, 3.6.4.4, 3.6.4.5, 3.6.4.6, 3.6.4.7, 3.6.4.8, 3.6.4.9
   Adenosine Triphosphate + Water → Adenosine Diphosphate + Proton + Orthophosphate  (cytoplasm)

4. (R)-3-Hydroxybutanoate transport via H+ symport, prec
   (R)-3-Hydroxybutyrate [extracellular] + Proton [extracellular] → (R)-3-Hydroxybutyrate [presynaptic cytoplasm] + Proton [presynaptic cytoplasm]

5. Cys-Gly transport, prec
   L-Cysteinylglycine [synaptic cleft] + Proton [synaptic cleft] → L-Cysteinylglycine [presynaptic cytoplasm] + Proton [presynaptic cytoplasm]
   Genes: Slc15a2

6. Glutamine transport, prec
   L-Glutamine [synaptic cleft] + Sodium [synaptic cleft] → L-Glutamine [presynaptic cytoplasm] + Sodium [presynaptic cytoplasm]
   Genes: Slc38a1

7. Glutamine transport, prec
   L-Glutamine [synaptic cleft] + Sodium [synaptic cleft] → L-Glutamine [presynaptic cytoplasm] + Sodium [presynaptic cytoplasm]
   Genes: Slc38a2

8. L-Serine transport, prec
   Sodium [synaptic cleft] + L-Serine [synaptic cleft] → Sodium [presynaptic cytoplasm] + L-Serine [presynaptic cytoplasm]
   Genes: Slc1a5

9. Lactate transport, prec
   Proton [synaptic cleft] + (S)-Lactate [synaptic cleft] → Proton [presynaptic cytoplasm] + (S)-Lactate [presynaptic cytoplasm]
   Genes: Slc16a7

10. Lactate transport, prec
   Proton [synaptic cleft] + (S)-Lactate [synaptic cleft] → Proton [presynaptic cytoplasm] + (S)-Lactate [presynaptic cytoplasm]
   Genes: Slc16a8

11. Lactate transport, prec
   Proton [synaptic cleft] + (S)-Lactate [synaptic cleft] → Proton [presynaptic cytoplasm] + (S)-Lactate [presynaptic cytoplasm]
   Genes: Slc16a1

12. Lactate transport, prec
   Proton [synaptic cleft] + (S)-Lactate [synaptic cleft] → Proton [presynaptic cytoplasm] + (S)-Lactate [presynaptic cytoplasm]
   Genes: Slc16a3

13. Lactate transport, prec
   Proton [synaptic cleft] + (S)-Lactate [synaptic cleft] → Proton [presynaptic cytoplasm] + (S)-Lactate [presynaptic cytoplasm]
   Genes: Bsg

14. Formation of 2-Linoleoylglycerophosphoethanolamine by Phospholipase A2
   Water + Phosphatidylethanolamine → R Total 2 Position + Proton + 2-Linoleoylglycerophosphoethanolamine  (cytoplasm)
   Genes: Pla2g6

15. Formation of 2-Linoleoylglycerophosphoethanolamine by Phospholipase A2
   Water + Phosphatidylethanolamine → R Total 2 Position + Proton + 2-Linoleoylglycerophosphoethanolamine  (cytoplasm)
   Genes: Pla2g2a

16. Formation of 2-Linoleoylglycerophosphoethanolamine by Phospholipase A2
   Water + Phosphatidylethanolamine → R Total 2 Position + Proton + 2-Linoleoylglycerophosphoethanolamine  (cytoplasm)
   Genes: Pla2g3

17. Formation of 2-Linoleoylglycerophosphoethanolamine by Phospholipase A2
   Water + Phosphatidylethanolamine → R Total 2 Position + Proton + 2-Linoleoylglycerophosphoethanolamine  (cytoplasm)
   Genes: Pla2g4a

18. Formation of 2-Linoleoylglycerophosphoethanolamine by Phospholipase A2
   Water + Phosphatidylethanolamine → R Total 2 Position + Proton + 2-Linoleoylglycerophosphoethanolamine  (cytoplasm)
   Genes: Pla2g12a

19. Formation of 2-Linoleoylglycerophosphoethanolamine by Phospholipase A2
   Water + Phosphatidylethanolamine → R Total 2 Position + Proton + 2-Linoleoylglycerophosphoethanolamine  (cytoplasm)
   Genes: Pla2g5

20. Formation of 2-Linoleoylglycerophosphoethanolamine by Phospholipase A2
   Water + Phosphatidylethanolamine → R Total 2 Position + Proton + 2-Linoleoylglycerophosphoethanolamine  (cytoplasm)
   Genes: Pla2g2f

21. Formation of 2-Linoleoylglycerophosphoethanolamine by Phospholipase A2
   Water + Phosphatidylethanolamine → R Total 2 Position + Proton + 2-Linoleoylglycerophosphoethanolamine  (cytoplasm)
   Genes: Pla2g4b

22. Formation of 2-Linoleoylglycerophosphoethanolamine by Phospholipase A2
   Water + Phosphatidylethanolamine → R Total 2 Position + Proton + 2-Linoleoylglycerophosphoethanolamine  (cytoplasm)
   Genes: Pla2g4e

23. Quinone oxidoreductase, EC 1.6.5.2
   Proton + Nicotinamide Adenine Dinucleotide - Reduced + Ubiquinone-10 → Nicotinamide Adenine Dinucleotide + Ubiquinol-10  (mitochondrion) Closed in the default model.

24. usage_prot_A0A023J5X5
   prot_pool → prot_A0A023J5X5  (cytoplasm)
   Genes: mt-Cytb

25. usage_prot_A0A023J5X7
   prot_pool → prot_A0A023J5X7  (cytoplasm)
   Genes: mt-Nd4

26. usage_prot_A0A023J5X8
   prot_pool → prot_A0A023J5X8  (cytoplasm)
   Genes: mt-Nd2

27. usage_prot_A0A023J5Y1
   prot_pool → prot_A0A023J5Y1  (cytoplasm)
   Genes: mt-Co2

28. usage_prot_A0A023J5Y7
   prot_pool → prot_A0A023J5Y7  (cytoplasm)
   Genes: mt-Nd3

29. usage_prot_A0A023J5Z3
   prot_pool → prot_A0A023J5Z3  (cytoplasm)
   Genes: mt-Nd6

30. usage_prot_A0A023J5Z6
   prot_pool → prot_A0A023J5Z6  (cytoplasm)
   Genes: mt-Nd1

31. usage_prot_A0A023J612
   prot_pool → prot_A0A023J612  (cytoplasm)
   Genes: mt-Co1

32. usage_prot_A0A023J622
   prot_pool → prot_A0A023J622  (cytoplasm)
   Genes: mt-Co3

33. usage_prot_A0A068BEQ2
   prot_pool → prot_A0A068BEQ2  (cytoplasm)
   Genes: Hsd17b8

34. usage_prot_A0A068BGR9
   prot_pool → prot_A0A068BGR9  (cytoplasm)
   Genes: Ndufa7

35. usage_prot_A0A077S9Z4
   prot_pool → prot_A0A077S9Z4  (cytoplasm)
   Genes: Lyzl1

36. usage_prot_A0A077S9Z6
   prot_pool → prot_A0A077S9Z6  (cytoplasm)
   Genes: Lalba

37. usage_prot_A0A087WNL3
   prot_pool → prot_A0A087WNL3  (cytoplasm)
   Genes: Itpk1

38. usage_prot_A0A087WNN7
   prot_pool → prot_A0A087WNN7  (cytoplasm)
   Genes: Idh1

39. usage_prot_A0A087WNQ4
   prot_pool → prot_A0A087WNQ4  (cytoplasm)
   Genes: Hdlbp

40. usage_prot_A0A087WNR0
   prot_pool → prot_A0A087WNR0  (cytoplasm)
   Genes: Slc11a1

41. usage_prot_A0A087WNR3
   prot_pool → prot_A0A087WNR3  (cytoplasm)
   Genes: Ggt5

42. usage_prot_A0A087WPE2
   prot_pool → prot_A0A087WPE2  (cytoplasm)
   Genes: Mthfs

43. usage_prot_A0A087WPV3
   prot_pool → prot_A0A087WPV3  (cytoplasm)
   Genes: Acy1

44. usage_prot_A0A087WPV7
   prot_pool → prot_A0A087WPV7  (cytoplasm)
   Genes: Gmppa

45. usage_prot_A0A087WPZ7
   prot_pool → prot_A0A087WPZ7  (cytoplasm)
   Genes: Ppip5k2

46. usage_prot_A0A087WQ32
   prot_pool → prot_A0A087WQ32  (cytoplasm)
   Genes: Pign

47. usage_prot_A0A087WQF0
   prot_pool → prot_A0A087WQF0  (cytoplasm)
   Genes: Plppr2

48. usage_prot_A0A087WQM3
   prot_pool → prot_A0A087WQM3  (cytoplasm)
   Genes: Rpe

49. usage_prot_A0A087WQR0
   prot_pool → prot_A0A087WQR0  (cytoplasm)
   Genes: Ndufs1

50. usage_prot_A0A087WQY3
   prot_pool → prot_A0A087WQY3  (cytoplasm)
   Genes: B3gnt7

51. usage_prot_A0A087WR71
   prot_pool → prot_A0A087WR71  (cytoplasm)
   Genes: Nmnat2

52. usage_prot_A0A087WRA0
   prot_pool → prot_A0A087WRA0  (cytoplasm)
   Genes: St8sia4

53. usage_prot_A0A087WRA8
   prot_pool → prot_A0A087WRA8  (cytoplasm)
   Genes: Cyp11a1

54. usage_prot_A0A087WRG0
   prot_pool → prot_A0A087WRG0  (cytoplasm)
   Genes: Pfkfb2

55. usage_prot_A0A087WS07
   prot_pool → prot_A0A087WS07  (cytoplasm)
   Genes: Slc26a6

56. usage_prot_A0A087WS15
   prot_pool → prot_A0A087WS15  (cytoplasm)
   Genes: Cyp4a30b

57. usage_prot_A0A087WS19
   prot_pool → prot_A0A087WS19  (cytoplasm)
   Genes: Adhfe1

58. usage_prot_A0A087WS45
   prot_pool → prot_A0A087WS45  (cytoplasm)
   Genes: Aldh3b3

59. usage_prot_A0A087WSM7
   prot_pool → prot_A0A087WSM7  (cytoplasm)
   Genes: Nmnat3

60. usage_prot_A0A0A0MQ68
   prot_pool → prot_A0A0A0MQ68  (cytoplasm)
   Genes: Gcdh

61. usage_prot_A0A0A0MQ73
   prot_pool → prot_A0A0A0MQ73  (cytoplasm)
   Genes: Kmt2d

62. usage_prot_A0A0A0MQ94
   prot_pool → prot_A0A0A0MQ94  (cytoplasm)
   Genes: Glrx2

63. usage_prot_A0A0A0MQF6
   prot_pool → prot_A0A0A0MQF6  (cytoplasm)
   Genes: Gapdh

64. usage_prot_A0A0A0MQG5
   prot_pool → prot_A0A0A0MQG5  (cytoplasm)
   Genes: Inpp5b

65. usage_prot_A0A0A0MQG7
   prot_pool → prot_A0A0A0MQG7  (cytoplasm)
   Genes: Urod

66. usage_prot_A0A0A0MQI2
   prot_pool → prot_A0A0A0MQI2  (cytoplasm)
   Genes: Atp6v0b

67. usage_prot_A0A0A0MQL9
   prot_pool → prot_A0A0A0MQL9  (cytoplasm)
   Genes: Mpo

68. usage_prot_A0A0A6YVR0
   prot_pool → prot_A0A0A6YVR0  (cytoplasm)
   Genes: Cox5b

69. usage_prot_A0A0A6YVT0
   prot_pool → prot_A0A0A6YVT0  (cytoplasm)
   Genes: St6galnac4

70. usage_prot_A0A0A6YVU0
   prot_pool → prot_A0A0A6YVU0  (cytoplasm)
   Genes: Atp6v1h

71. usage_prot_A0A0A6YVV2
   prot_pool → prot_A0A0A6YVV2  (cytoplasm)
   Genes: Gpx1

72. usage_prot_A0A0A6YW30
   prot_pool → prot_A0A0A6YW30  (cytoplasm)
   Genes: Ndufs2

73. usage_prot_A0A0A6YW64
   prot_pool → prot_A0A0A6YW64  (cytoplasm)
   Genes: St6galnac6

74. usage_prot_A0A0A6YWA0
   prot_pool → prot_A0A0A6YWA0  (cytoplasm)
   Genes: Ehmt1

75. usage_prot_A0A0A6YWB4
   prot_pool → prot_A0A0A6YWB4  (cytoplasm)
   Genes: Gucy1a1

76. usage_prot_A0A0A6YWP8
   prot_pool → prot_A0A0A6YWP8  (cytoplasm)
   Genes: Ptges2

77. usage_prot_A0A0A6YWX7
   prot_pool → prot_A0A0A6YWX7  (cytoplasm)
   Genes: Mgst2

78. usage_prot_A0A0A6YX61
   prot_pool → prot_A0A0A6YX61  (cytoplasm)
   Genes: Mia3

79. usage_prot_A0A0A6YX78
   prot_pool → prot_A0A0A6YX78  (cytoplasm)
   Genes: Ca2

80. usage_prot_A0A0A6YXB9
   prot_pool → prot_A0A0A6YXB9  (cytoplasm)
   Genes: Fabp9

81. usage_prot_A0A0A6YXE7
   prot_pool → prot_A0A0A6YXE7  (cytoplasm)
   Genes: B4galt3

82. usage_prot_A0A0A6YXI1
   prot_pool → prot_A0A0A6YXI1  (cytoplasm)
   Genes: Adcy10

83. usage_prot_A0A0A6YXQ7
   prot_pool → prot_A0A0A6YXQ7  (cytoplasm)
   Genes: Prdx6

84. usage_prot_A0A0A6YXR0
   prot_pool → prot_A0A0A6YXR0  (cytoplasm)
   Genes: Cept1

85. usage_prot_A0A0A6YXS4
   prot_pool → prot_A0A0A6YXS4  (cytoplasm)
   Genes: Impdh2

86. usage_prot_A0A0A6YXS5
   prot_pool → prot_A0A0A6YXS5  (cytoplasm)
   Genes: Inpp4a

87. usage_prot_A0A0A6YXW8
   prot_pool → prot_A0A0A6YXW8  (cytoplasm)
   Genes: Ak1

88. usage_prot_A0A0A6YY80
   prot_pool → prot_A0A0A6YY80  (cytoplasm)
   Genes: Entpd8

89. usage_prot_A0A0A6YY89
   prot_pool → prot_A0A0A6YY89  (cytoplasm)
   Genes: Mpc2

90. usage_prot_A0A0C3SFZ5
   prot_pool → prot_A0A0C3SFZ5  (cytoplasm)
   Genes: Crls1

91. usage_prot_A0A0G2JDA6
   prot_pool → prot_A0A0G2JDA6  (cytoplasm)
   Genes: Cox6c

92. usage_prot_A0A0G2JDD0
   prot_pool → prot_A0A0G2JDD0  (cytoplasm)
   Genes: Slc2a4

93. usage_prot_A0A0G2JDH8
   prot_pool → prot_A0A0G2JDH8  (cytoplasm)
   Genes: Slc35a3

94. usage_prot_A0A0G2JDI0
   prot_pool → prot_A0A0G2JDI0  (cytoplasm)
   Genes: Mvk

95. usage_prot_A0A0G2JDJ4
   prot_pool → prot_A0A0G2JDJ4  (cytoplasm)
   Genes: Nme6

96. usage_prot_A0A0G2JDJ5
   prot_pool → prot_A0A0G2JDJ5  (cytoplasm)
   Genes: Fdps

97. usage_prot_A0A0G2JDK2
   prot_pool → prot_A0A0G2JDK2  (cytoplasm)
   Genes: Gba1

98. usage_prot_A0A0G2JDX2
   prot_pool → prot_A0A0G2JDX2  (cytoplasm)
   Genes: Adh5

99. usage_prot_A0A0G2JE10
   prot_pool → prot_A0A0G2JE10  (cytoplasm)
   Genes: Slc7a7

100. usage_prot_A0A0G2JE14
   prot_pool → prot_A0A0G2JE14  (cytoplasm)
   Genes: Cyp3a59

101. usage_prot_A0A0G2JEL6
   prot_pool → prot_A0A0G2JEL6  (cytoplasm)
   Genes: Pisd

102. usage_prot_A0A0G2JER1
   prot_pool → prot_A0A0G2JER1  (cytoplasm)
   Genes: Hadhb

103. usage_prot_A0A0G2JF03
   prot_pool → prot_A0A0G2JF03  (cytoplasm)
   Genes: Tyms

104. usage_prot_A0A0G2JF23
   prot_pool → prot_A0A0G2JF23  (cytoplasm)
   Genes: Mdh2

105. usage_prot_A0A0G2JF49
   prot_pool → prot_A0A0G2JF49  (cytoplasm)
   Genes: Abcb1b

106. usage_prot_A0A0G2JF56
   prot_pool → prot_A0A0G2JF56  (cytoplasm)
   Genes: St6galnac3

107. usage_prot_A0A0G2JF60
   prot_pool → prot_A0A0G2JF60  (cytoplasm)
   Genes: Aldh2

108. usage_prot_A0A0G2JFB7
   prot_pool → prot_A0A0G2JFB7  (cytoplasm)
   Genes: Cd36

109. usage_prot_A0A0G2JFD4
   prot_pool → prot_A0A0G2JFD4  (cytoplasm)
   Genes: Ampd1

110. usage_prot_A0A0G2JFI5
   prot_pool → prot_A0A0G2JFI5  (cytoplasm)
   Genes: Chpf2

111. usage_prot_A0A0G2JFK8
   prot_pool → prot_A0A0G2JFK8  (cytoplasm)
   Genes: Papss1

112. usage_prot_A0A0G2JFL8
   prot_pool → prot_A0A0G2JFL8  (cytoplasm)
   Genes: Adsl

113. usage_prot_A0A0G2JFX0
   prot_pool → prot_A0A0G2JFX0  (cytoplasm)
   Genes: Dao

114. usage_prot_A0A0G2JG44
   prot_pool → prot_A0A0G2JG44  (cytoplasm)
   Genes: Uox

115. usage_prot_A0A0G2JG81
   prot_pool → prot_A0A0G2JG81  (cytoplasm)
   Genes: Atp6v0a2

116. usage_prot_A0A0G2JGJ1
   prot_pool → prot_A0A0G2JGJ1  (cytoplasm)
   Genes: Qdpr

117. usage_prot_A0A0G2JGN7
   prot_pool → prot_A0A0G2JGN7  (cytoplasm)
   Genes: Ak5

118. usage_prot_A0A0G2JGP7
   prot_pool → prot_A0A0G2JGP7  (cytoplasm)
   Genes: Galnt9

119. usage_prot_A0A0G2JGX5
   prot_pool → prot_A0A0G2JGX5  (cytoplasm)
   Genes: Elovl6

120. usage_prot_A0A0G2JGY9
   prot_pool → prot_A0A0G2JGY9  (cytoplasm)
   Genes: Plppr4

121. usage_prot_A0A0G2JGZ8
   prot_pool → prot_A0A0G2JGZ8  (cytoplasm)
   Genes: Kmt5a

122. usage_prot_A0A0G2JH03
   prot_pool → prot_A0A0G2JH03  (cytoplasm)
   Genes: Pla2g12a

123. usage_prot_A0A0J9YKD4
   prot_pool → prot_A0A0J9YKD4  (cytoplasm)
   Genes: Ckm

124. usage_prot_A0A0J9YTW3
   prot_pool → prot_A0A0J9YTW3  (cytoplasm)
   Genes: Ctbp1

125. usage_prot_A0A0J9YTY6
   prot_pool → prot_A0A0J9YTY6  (cytoplasm)
   Genes: Slc25a22

126. usage_prot_A0A0J9YU13
   prot_pool → prot_A0A0J9YU13  (cytoplasm)
   Genes: Inpp5f

127. usage_prot_A0A0J9YU24
   prot_pool → prot_A0A0J9YU24  (cytoplasm)
   Genes: Agk

128. usage_prot_A0A0J9YUC7
   prot_pool → prot_A0A0J9YUC7  (cytoplasm)
   Genes: Uxs1

129. usage_prot_A0A0J9YUX2
   prot_pool → prot_A0A0J9YUX2  (cytoplasm)
   Genes: Dusp11

130. usage_prot_A0A0J9YVH1
   prot_pool → prot_A0A0J9YVH1  (cytoplasm)
   Genes: Acox3

131. usage_prot_A0A0J9YVH9
   prot_pool → prot_A0A0J9YVH9  (cytoplasm)
   Genes: Psph

132. usage_prot_A0A0M3HEP9
   prot_pool → prot_A0A0M3HEP9  (cytoplasm)
   Genes: Txnrd2

133. usage_prot_A0A0N4SUI6
   prot_pool → prot_A0A0N4SUI6  (cytoplasm)
   Genes: Eno2

134. usage_prot_A0A0N4SUN2
   prot_pool → prot_A0A0N4SUN2  (cytoplasm)
   Genes: Slco1b2

135. usage_prot_A0A0N4SUP5
   prot_pool → prot_A0A0N4SUP5  (cytoplasm)
   Genes: Aoc1

136. usage_prot_A0A0N4SUT5
   prot_pool → prot_A0A0N4SUT5  (cytoplasm)
   Genes: Slc25a26

137. usage_prot_A0A0N4SUZ2
   prot_pool → prot_A0A0N4SUZ2  (cytoplasm)
   Genes: Mgll

138. usage_prot_A0A0N4SUZ6
   prot_pool → prot_A0A0N4SUZ6  (cytoplasm)
   Genes: Slco1c1

139. usage_prot_A0A0N4SV39
   prot_pool → prot_A0A0N4SV39  (cytoplasm)
   Genes: Mtmr14

140. usage_prot_A0A0N4SVB4
   prot_pool → prot_A0A0N4SVB4  (cytoplasm)
   Genes: Dera

141. usage_prot_A0A0N4SVE1
   prot_pool → prot_A0A0N4SVE1  (cytoplasm)
   Genes: Atp6v1f

142. usage_prot_A0A0N4SVI4
   prot_pool → prot_A0A0N4SVI4  (cytoplasm)
   Genes: Pde6h

143. usage_prot_A0A0N4SVQ1
   prot_pool → prot_A0A0N4SVQ1  (cytoplasm)
   Genes: Coxfa4

144. usage_prot_A0A0N4SVS9
   prot_pool → prot_A0A0N4SVS9  (cytoplasm)
   Genes: Nt5c3

145. usage_prot_A0A0N4SVV8
   prot_pool → prot_A0A0N4SVV8  (cytoplasm)
   Genes: Ldhb

146. usage_prot_A0A0N4SW07
   prot_pool → prot_A0A0N4SW07  (cytoplasm)
   Genes: Atp6v1e1

147. usage_prot_A0A0N4SW65
   prot_pool → prot_A0A0N4SW65  (cytoplasm)
   Genes: Cmas

148. usage_prot_A0A0N4SWA2
   prot_pool → prot_A0A0N4SWA2  (cytoplasm)
   Genes: Abcg2

149. usage_prot_A0A0R3P9C8
   prot_pool → prot_A0A0R3P9C8  (cytoplasm)
   Genes: Ndufa9

150. usage_prot_A0A0R4J023
   prot_pool → prot_A0A0R4J023  (cytoplasm)
   Genes: Auh

151. usage_prot_A0A0R4J048
   prot_pool → prot_A0A0R4J048  (cytoplasm)
   Genes: Cyp21a1

152. usage_prot_A0A0R4J074
   prot_pool → prot_A0A0R4J074  (cytoplasm)
   Genes: Suv39h2

153. usage_prot_A0A0R4J083
   prot_pool → prot_A0A0R4J083  (cytoplasm)
   Genes: Acadl

154. usage_prot_A0A0R4J085
   prot_pool → prot_A0A0R4J085  (cytoplasm)
   Genes: Uap1

155. usage_prot_A0A0R4J092
   prot_pool → prot_A0A0R4J092  (cytoplasm)
   Genes: Manba

156. usage_prot_A0A0R4J0A6
   prot_pool → prot_A0A0R4J0A6  (cytoplasm)
   Genes: Slc17a6

157. usage_prot_A0A0R4J0C2
   prot_pool → prot_A0A0R4J0C2  (cytoplasm)
   Genes: Il4i1

158. usage_prot_A0A0R4J0D3
   prot_pool → prot_A0A0R4J0D3  (cytoplasm)
   Genes: Stt3b

159. usage_prot_A0A0R4J0I6
   prot_pool → prot_A0A0R4J0I6  (cytoplasm)
   Genes: Acad11

160. usage_prot_A0A0R4J0W4
   prot_pool → prot_A0A0R4J0W4  (cytoplasm)
   Genes: Ca12

161. usage_prot_A0A0R4J0X2
   prot_pool → prot_A0A0R4J0X2  (cytoplasm)
   Genes: Alas1

162. usage_prot_A0A0R4J0X7
   prot_pool → prot_A0A0R4J0X7  (cytoplasm)
   Genes: Gapdhs

163. usage_prot_A0A0R4J101
   prot_pool → prot_A0A0R4J101  (cytoplasm)
   Genes: Slc4a2

164. usage_prot_A0A0R4J111
   prot_pool → prot_A0A0R4J111  (cytoplasm)
   Genes: Gpx2

165. usage_prot_A0A0R4J115
   prot_pool → prot_A0A0R4J115  (cytoplasm)
   Genes: Stra6

166. usage_prot_A0A0R4J131
   prot_pool → prot_A0A0R4J131  (cytoplasm)
   Genes: Btd

167. usage_prot_A0A0R4J136
   prot_pool → prot_A0A0R4J136  (cytoplasm)
   Genes: Srd5a1

168. usage_prot_A0A0R4J1H2
   prot_pool → prot_A0A0R4J1H2  (cytoplasm)
   Genes: Glyctk

169. usage_prot_A0A0R4J1I9
   prot_pool → prot_A0A0R4J1I9  (cytoplasm)
   Genes: Slc22a12

170. usage_prot_A0A0R4J1J3
   prot_pool → prot_A0A0R4J1J3  (cytoplasm)
   Genes: St3gal5

171. usage_prot_A0A0R4J1M3
   prot_pool → prot_A0A0R4J1M3  (cytoplasm)
   Genes: Rdh12

172. usage_prot_A0A0R4J1P7
   prot_pool → prot_A0A0R4J1P7  (cytoplasm)
   Genes: Elovl2

173. usage_prot_A0A0R4J1Q2
   prot_pool → prot_A0A0R4J1Q2  (cytoplasm)
   Genes: Folr1

174. usage_prot_A0A0R4J1Q7
   prot_pool → prot_A0A0R4J1Q7  (cytoplasm)
   Genes: Enpp1

175. usage_prot_A0A0R4J1R7
   prot_pool → prot_A0A0R4J1R7  (cytoplasm)
   Genes: Pcbd2

176. usage_prot_A0A0R4J1T9
   prot_pool → prot_A0A0R4J1T9  (cytoplasm)
   Genes: Prodh

177. usage_prot_A0A0R4J263
   prot_pool → prot_A0A0R4J263  (cytoplasm)
   Genes: Agpat1

178. usage_prot_A0A0R4J275
   prot_pool → prot_A0A0R4J275  (cytoplasm)
   Genes: Ndufa12

179. usage_prot_A0A0R4J285
   prot_pool → prot_A0A0R4J285  (cytoplasm)
   Genes: Asmt

180. usage_prot_A0A0U1RNI6
   prot_pool → prot_A0A0U1RNI6  (cytoplasm)
   Genes: Cdipt

181. usage_prot_A0A0U1RNJ1
   prot_pool → prot_A0A0U1RNJ1  (cytoplasm)
   Genes: Fasn

182. usage_prot_A0A0U1RNJ6
   prot_pool → prot_A0A0U1RNJ6  (cytoplasm)
   Genes: Mcee

183. usage_prot_A0A0U1RNK9
   prot_pool → prot_A0A0U1RNK9  (cytoplasm)
   Genes: Etfb

184. usage_prot_A0A0U1RNU9
   prot_pool → prot_A0A0U1RNU9  (cytoplasm)
   Genes: Atp6v1b1

185. usage_prot_A0A0U1RP67
   prot_pool → prot_A0A0U1RP67  (cytoplasm)
   Genes: Plpp4

186. usage_prot_A0A0U1RP68
   prot_pool → prot_A0A0U1RP68  (cytoplasm)
   Genes: Idh2

187. usage_prot_A0A0U1RPH4
   prot_pool → prot_A0A0U1RPH4  (cytoplasm)
   Genes: Mat2a

188. usage_prot_A0A0U1RPJ5
   prot_pool → prot_A0A0U1RPJ5  (cytoplasm)
   Genes: Ndufc2

189. usage_prot_A0A0U1RPK5
   prot_pool → prot_A0A0U1RPK5  (cytoplasm)
   Genes: Bckdha

190. usage_prot_A0A0U1RPR2
   prot_pool → prot_A0A0U1RPR2  (cytoplasm)
   Genes: Anpep

191. usage_prot_A0A0U1RPU4
   prot_pool → prot_A0A0U1RPU4  (cytoplasm)
   Genes: B3gnt8

192. usage_prot_A0A0U1RPU7
   prot_pool → prot_A0A0U1RPU7  (cytoplasm)
   Genes: Blvrb

193. usage_prot_A0A0U1RPV7
   prot_pool → prot_A0A0U1RPV7  (cytoplasm)
   Genes: Nol9

194. usage_prot_A0A0U1RPX3
   prot_pool → prot_A0A0U1RPX3  (cytoplasm)
   Genes: Dguok

195. usage_prot_A0A0U1RQ18
   prot_pool → prot_A0A0U1RQ18  (cytoplasm)
   Genes: Gpi1

196. usage_prot_A0A0X1KG59
   prot_pool → prot_A0A0X1KG59  (cytoplasm)
   Genes: Aqp8

197. usage_prot_A0A140LHA9
   prot_pool → prot_A0A140LHA9  (cytoplasm)
   Genes: Dgat2

198. usage_prot_A0A140LHD2
   prot_pool → prot_A0A140LHD2  (cytoplasm)
   Genes: Acp7

199. usage_prot_A0A140LHE8
   prot_pool → prot_A0A140LHE8  (cytoplasm)
   Genes: Uevld

200. usage_prot_A0A140LHF0
   prot_pool → prot_A0A140LHF0  (cytoplasm)
   Genes: Atp10a

201. usage_prot_A0A140LHG8
   prot_pool → prot_A0A140LHG8  (cytoplasm)
   Genes: Spcs2

202. usage_prot_A0A140LHL4
   prot_pool → prot_A0A140LHL4  (cytoplasm)
   Genes: Acadsb

203. usage_prot_A0A140LHN4
   prot_pool → prot_A0A140LHN4  (cytoplasm)
   Genes: Slc35a2

204. usage_prot_A0A140LHQ4
   prot_pool → prot_A0A140LHQ4  (cytoplasm)
   Genes: Me3

205. usage_prot_A0A140LI18
   prot_pool → prot_A0A140LI18  (cytoplasm)
   Genes: Dhcr7

206. usage_prot_A0A140LI83
   prot_pool → prot_A0A140LI83  (cytoplasm)
   Genes: Acsm5

207. usage_prot_A0A140LIF0
   prot_pool → prot_A0A140LIF0  (cytoplasm)
   Genes: Coq7

208. usage_prot_A0A140LIU4
   prot_pool → prot_A0A140LIU4  (cytoplasm)
   Genes: Cox7a1

209. usage_prot_A0A140T8I9
   prot_pool → prot_A0A140T8I9  (cytoplasm)
   Genes: Pi4ka

210. usage_prot_A0A1B0GQW4
   prot_pool → prot_A0A1B0GQW4  (cytoplasm)
   Genes: Plpp5

211. usage_prot_A0A1B0GQW7
   prot_pool → prot_A0A1B0GQW7  (cytoplasm)
   Genes: Folr2

212. usage_prot_A0A1B0GQX5
   prot_pool → prot_A0A1B0GQX5  (cytoplasm)
   Genes: Ldha

213. usage_prot_A0A1B0GR11
   prot_pool → prot_A0A1B0GR11  (cytoplasm)
   Genes: Taldo1

214. usage_prot_A0A1B0GR40
   prot_pool → prot_A0A1B0GR40  (cytoplasm)
   Genes: B4galnt4

215. usage_prot_A0A1B0GR49
   prot_pool → prot_A0A1B0GR49  (cytoplasm)
   Genes: Sult2b1

216. usage_prot_A0A1B0GR58
   prot_pool → prot_A0A1B0GR58  (cytoplasm)
   Genes: Lhpp

217. usage_prot_A0A1B0GR60
   prot_pool → prot_A0A1B0GR60  (cytoplasm)
   Genes: Ftl1

218. usage_prot_A0A1B0GR64
   prot_pool → prot_A0A1B0GR64  (cytoplasm)
   Genes: Inppl1

219. usage_prot_A0A1B0GR90
   prot_pool → prot_A0A1B0GR90  (cytoplasm)
   Genes: Gys1

220. usage_prot_A0A1B0GR97
   prot_pool → prot_A0A1B0GR97  (cytoplasm)
   Genes: Uros

221. usage_prot_A0A1B0GRE4
   prot_pool → prot_A0A1B0GRE4  (cytoplasm)
   Genes: Aga

222. usage_prot_A0A1B0GRJ9
   prot_pool → prot_A0A1B0GRJ9  (cytoplasm)
   Genes: Pde2a

223. usage_prot_A0A1B0GRN3
   prot_pool → prot_A0A1B0GRN3  (cytoplasm)
   Genes: Ptdss2

224. usage_prot_A0A1B0GRS8
   prot_pool → prot_A0A1B0GRS8  (cytoplasm)
   Genes: Acsl1

225. usage_prot_A0A1B0GRV0
   prot_pool → prot_A0A1B0GRV0  (cytoplasm)
   Genes: Bpnt1

226. usage_prot_A0A1B0GRZ6
   prot_pool → prot_A0A1B0GRZ6  (cytoplasm)
   Genes: Tpp1

227. usage_prot_A0A1B0GS38
   prot_pool → prot_A0A1B0GS38  (cytoplasm)
   Genes: Tpte

228. usage_prot_A0A1B0GS43
   prot_pool → prot_A0A1B0GS43  (cytoplasm)
   Genes: Sphk2

229. usage_prot_A0A1B0GS50
   prot_pool → prot_A0A1B0GS50  (cytoplasm)
   Genes: Oat

230. usage_prot_A0A1B0GSL6
   prot_pool → prot_A0A1B0GSL6  (cytoplasm)
   Genes: Mmaa

231. usage_prot_A0A1B0GSV7
   prot_pool → prot_A0A1B0GSV7  (cytoplasm)
   Genes: Cyp2e1

232. usage_prot_A0A1B0GX15
   prot_pool → prot_A0A1B0GX15  (cytoplasm)
   Genes: Apoe

233. usage_prot_A0A1B0GX27
   prot_pool → prot_A0A1B0GX27  (cytoplasm)
   Genes: Bcat2

234. usage_prot_A0A1C7CYV4
   prot_pool → prot_A0A1C7CYV4  (cytoplasm)
   Genes: Kcnj11

235. usage_prot_A0A1C7ZMZ5
   prot_pool → prot_A0A1C7ZMZ5  (cytoplasm)
   Genes: Gpx3

236. usage_prot_A0A1D5RLH1
   prot_pool → prot_A0A1D5RLH1  (cytoplasm)
   Genes: Cpt1c

237. usage_prot_A0A1D5RLH9
   prot_pool → prot_A0A1D5RLH9  (cytoplasm)
   Genes: Tk2

238. usage_prot_A0A1D5RLP7
   prot_pool → prot_A0A1D5RLP7  (cytoplasm)
   Genes: Slc12a3

239. usage_prot_A0A1D5RM31
   prot_pool → prot_A0A1D5RM31  (cytoplasm)
   Genes: Aprt

240. usage_prot_A0A1D5RM32
   prot_pool → prot_A0A1D5RM32  (cytoplasm)
   Genes: Dpep1

241. usage_prot_A0A1D5RMA4
   prot_pool → prot_A0A1D5RMA4  (cytoplasm)
   Genes: Slc7a6

242. usage_prot_A0A1D5RMB0
   prot_pool → prot_A0A1D5RMB0  (cytoplasm)
   Genes: Adh6b

243. usage_prot_A0A1D5RMF5
   prot_pool → prot_A0A1D5RMF5  (cytoplasm)
   Genes: Chst4

244. usage_prot_A0A1D5RMF7
   prot_pool → prot_A0A1D5RMF7  (cytoplasm)
   Genes: B4galnt3

245. usage_prot_A0A1D5RMI1
   prot_pool → prot_A0A1D5RMI1  (cytoplasm)
   Genes: Fcsk

246. usage_prot_A0A1L1SQ26
   prot_pool → prot_A0A1L1SQ26  (cytoplasm)
   Genes: Ppcdc

247. usage_prot_A0A1L1SQ76
   prot_pool → prot_A0A1L1SQ76  (cytoplasm)
   Genes: Pafah1b2

248. usage_prot_A0A1L1SQF9
   prot_pool → prot_A0A1L1SQF9  (cytoplasm)
   Genes: Idh3a

249. usage_prot_A0A1L1SRN0
   prot_pool → prot_A0A1L1SRN0  (cytoplasm)
   Genes: Pts

250. usage_prot_A0A1L1SRX2
   prot_pool → prot_A0A1L1SRX2  (cytoplasm)
   Genes: Ampd3

251. usage_prot_A0A1L1SS55
   prot_pool → prot_A0A1L1SS55  (cytoplasm)
   Genes: Ddo

252. usage_prot_A0A1L1SU93
   prot_pool → prot_A0A1L1SU93  (cytoplasm)
   Genes: Hmbs

253. usage_prot_A0A1L1SUG2
   prot_pool → prot_A0A1L1SUG2  (cytoplasm)
   Genes: Acad8

254. usage_prot_A0A1L1SV28
   prot_pool → prot_A0A1L1SV28  (cytoplasm)
   Genes: Amd1

255. usage_prot_A0A1S6GWI0
   prot_pool → prot_A0A1S6GWI0  (cytoplasm)
   Genes: Ndufa8

256. usage_prot_A0A1S6GWI4
   prot_pool → prot_A0A1S6GWI4  (cytoplasm)
   Genes: Ndufs5

257. usage_prot_A0A1S6GWJ3
   prot_pool → prot_A0A1S6GWJ3  (cytoplasm)
   Genes: Tk1

258. usage_prot_A0A1S6GWK0
   prot_pool → prot_A0A1S6GWK0  (cytoplasm)
   Genes: Stt3a

259. usage_prot_A0A1W2P6J4
   prot_pool → prot_A0A1W2P6J4  (cytoplasm)
   Genes: Nt5c1b

260. usage_prot_A0A1W2P6R0
   prot_pool → prot_A0A1W2P6R0  (cytoplasm)
   Genes: Enpp3

261. usage_prot_A0A1W2P6U1
   prot_pool → prot_A0A1W2P6U1  (cytoplasm)
   Genes: Txnrd1

262. usage_prot_A0A1W2P6W9
   prot_pool → prot_A0A1W2P6W9  (cytoplasm)
   Genes: Gns

263. usage_prot_A0A1W2P6X7
   prot_pool → prot_A0A1W2P6X7  (cytoplasm)
   Genes: Atp2b1

264. usage_prot_A0A1W2P733
   prot_pool → prot_A0A1W2P733  (cytoplasm)
   Genes: Mthfd1

265. usage_prot_A0A1W2P762
   prot_pool → prot_A0A1W2P762  (cytoplasm)
   Genes: Slc1a6

266. usage_prot_A0A1W2P781
   prot_pool → prot_A0A1W2P781  (cytoplasm)
   Genes: Pah

267. usage_prot_A0A1W2P7A4
   prot_pool → prot_A0A1W2P7A4  (cytoplasm)
   Genes: Pcbd1

268. usage_prot_A0A1W2P7I9
   prot_pool → prot_A0A1W2P7I9  (cytoplasm)
   Genes: Plpp2

269. usage_prot_A0A1W2P8A9
   prot_pool → prot_A0A1W2P8A9  (cytoplasm)
   Genes: Nampt

270. usage_prot_A0A1Y7VIS8
   prot_pool → prot_A0A1Y7VIS8  (cytoplasm)
   Genes: Degs2

271. usage_prot_A0A1Y7VJ01
   prot_pool → prot_A0A1Y7VJ01  (cytoplasm)
   Genes: Lpin1

272. usage_prot_A0A1Y7VJ32
   prot_pool → prot_A0A1Y7VJ32  (cytoplasm)
   Genes: Aldh6a1

273. usage_prot_A0A1Y7VJ55
   prot_pool → prot_A0A1Y7VJ55  (cytoplasm)
   Genes: Sdha

274. usage_prot_A0A1Y7VJC5
   prot_pool → prot_A0A1Y7VJC5  (cytoplasm)
   Genes: Odc1

275. usage_prot_A0A1Y7VJZ1
   prot_pool → prot_A0A1Y7VJZ1  (cytoplasm)
   Genes: Ggps1

276. usage_prot_A0A1Y7VK56
   prot_pool → prot_A0A1Y7VK56  (cytoplasm)
   Genes: B3galnt2

277. usage_prot_A0A1Y7VK62
   prot_pool → prot_A0A1Y7VK62  (cytoplasm)
   Genes: Acot4

278. usage_prot_A0A1Y7VKU2
   prot_pool → prot_A0A1Y7VKU2  (cytoplasm)
   Genes: Mboat2

279. usage_prot_A0A1Y7VLG0
   prot_pool → prot_A0A1Y7VLG0  (cytoplasm)
   Genes: Atp6v1c2

280. usage_prot_A0A1Y7VLL2
   prot_pool → prot_A0A1Y7VLL2  (cytoplasm)
   Genes: Ltc4s

281. usage_prot_A0A1Y7VM38
   prot_pool → prot_A0A1Y7VM38  (cytoplasm)
   Genes: Ndufs6

282. usage_prot_A0A1Y7VM65
   prot_pool → prot_A0A1Y7VM65  (cytoplasm)
   Genes: Glrx

283. usage_prot_A0A1Y7VM88
   prot_pool → prot_A0A1Y7VM88  (cytoplasm)
   Genes: Mtr

284. usage_prot_A0A1Y7VMZ4
   prot_pool → prot_A0A1Y7VMZ4  (cytoplasm)
   Genes: Acot3

285. usage_prot_A0A1Y7VN44
   prot_pool → prot_A0A1Y7VN44  (cytoplasm)
   Genes: Dlst

286. usage_prot_A0A1Y7VNR7
   prot_pool → prot_A0A1Y7VNR7  (cytoplasm)
   Genes: Akr1c6

287. usage_prot_A0A217FL58
   prot_pool → prot_A0A217FL58  (cytoplasm)
   Genes: Slc35d1

288. usage_prot_A0A286YCC5
   prot_pool → prot_A0A286YCC5  (cytoplasm)
   Genes: Pcx

289. usage_prot_A0A286YCF3
   prot_pool → prot_A0A286YCF3  (cytoplasm)
   Genes: Acsl5

290. usage_prot_A0A286YCG7
   prot_pool → prot_A0A286YCG7  (cytoplasm)
   Genes: Slc34a1

291. usage_prot_A0A286YCQ9
   prot_pool → prot_A0A286YCQ9  (cytoplasm)
   Genes: Mat1a

292. usage_prot_A0A286YCS4
   prot_pool → prot_A0A286YCS4  (cytoplasm)
   Genes: Slc4a7

293. usage_prot_A0A286YD20
   prot_pool → prot_A0A286YD20  (cytoplasm)
   Genes: Fdft1

294. usage_prot_A0A286YD38
   prot_pool → prot_A0A286YD38  (cytoplasm)
   Genes: Adk

295. usage_prot_A0A286YD63
   prot_pool → prot_A0A286YD63  (cytoplasm)
   Genes: Ptdss1

296. usage_prot_A0A286YDE3
   prot_pool → prot_A0A286YDE3  (cytoplasm)
   Genes: Hmgcs1

297. usage_prot_A0A286YE36
   prot_pool → prot_A0A286YE36  (cytoplasm)
   Genes: Nsd1

298. usage_prot_A0A2I3BPD4
   prot_pool → prot_A0A2I3BPD4  (cytoplasm)
   Genes: Chat

299. usage_prot_A0A2I3BPD6
   prot_pool → prot_A0A2I3BPD6  (cytoplasm)
   Genes: Adcy4

300. usage_prot_A0A2I3BPG4
   prot_pool → prot_A0A2I3BPG4  (cytoplasm)
   Genes: Hlcs

301. usage_prot_A0A2I3BPY3
   prot_pool → prot_A0A2I3BPY3  (cytoplasm)
   Genes: Dhrs4

302. usage_prot_A0A2I3BQ20
   prot_pool → prot_A0A2I3BQ20  (cytoplasm)
   Genes: Adcy6

303. usage_prot_A0A2I3BQ43
   prot_pool → prot_A0A2I3BQ43  (cytoplasm)
   Genes: Dgkh

304. usage_prot_A0A2I3BQ46
   prot_pool → prot_A0A2I3BQ46  (cytoplasm)
   Genes: Adcy8

305. usage_prot_A0A2I3BQD9
   prot_pool → prot_A0A2I3BQD9  (cytoplasm)
   Genes: Atp6v1c1

306. usage_prot_A0A2I3BQE3
   prot_pool → prot_A0A2I3BQE3  (cytoplasm)
   Genes: Gnpnat1

307. usage_prot_A0A2I3BQF0
   prot_pool → prot_A0A2I3BQF0  (cytoplasm)
   Genes: Spcs1

308. usage_prot_A0A2I3BQX8
   prot_pool → prot_A0A2I3BQX8  (cytoplasm)
   Genes: Gmpr2

309. usage_prot_A0A2I3BRI4
   prot_pool → prot_A0A2I3BRI4  (cytoplasm)
   Genes: Glt8d1

310. usage_prot_A0A2I3BRS0
   prot_pool → prot_A0A2I3BRS0  (cytoplasm)
   Genes: Hacl1

311. usage_prot_A0A2K6EDK8
   prot_pool → prot_A0A2K6EDK8  (cytoplasm)
   Genes: Dpep2

312. usage_prot_A0A2R8VHC9
   prot_pool → prot_A0A2R8VHC9  (cytoplasm)
   Genes: Upp2

313. usage_prot_A0A2R8VHD3
   prot_pool → prot_A0A2R8VHD3  (cytoplasm)
   Genes: Csad

314. usage_prot_A0A2R8VHK1
   prot_pool → prot_A0A2R8VHK1  (cytoplasm)
   Genes: Cyc1

315. usage_prot_A0A2R8VHL2
   prot_pool → prot_A0A2R8VHL2  (cytoplasm)
   Genes: Aqp5

316. usage_prot_A0A2R8VHM8
   prot_pool → prot_A0A2R8VHM8  (cytoplasm)
   Genes: Aco2

317. usage_prot_A0A2R8VHP2
   prot_pool → prot_A0A2R8VHP2  (cytoplasm)
   Genes: Naprt

318. usage_prot_A0A2R8VHQ0
   prot_pool → prot_A0A2R8VHQ0  (cytoplasm)
   Genes: Tns2

319. usage_prot_A0A2R8VI36
   prot_pool → prot_A0A2R8VI36  (cytoplasm)
   Genes: A4galt

320. usage_prot_A0A2R8VJX4
   prot_pool → prot_A0A2R8VJX4  (cytoplasm)
   Genes: Alg10

321. usage_prot_A0A2R8W6J8
   prot_pool → prot_A0A2R8W6J8  (cytoplasm)
   Genes: Pmm1

322. usage_prot_A0A338P676
   prot_pool → prot_A0A338P676  (cytoplasm)
   Genes: Gart

323. usage_prot_A0A338P695
   prot_pool → prot_A0A338P695  (cytoplasm)
   Genes: Smpd4

324. usage_prot_A0A338P6C7
   prot_pool → prot_A0A338P6C7  (cytoplasm)
   Genes: Synj1

325. usage_prot_A0A338P6H0
   prot_pool → prot_A0A338P6H0  (cytoplasm)
   Genes: St3gal6

326. usage_prot_A0A338P6R2
   prot_pool → prot_A0A338P6R2  (cytoplasm)
   Genes: Bdh1

327. usage_prot_A0A338P6Z4
   prot_pool → prot_A0A338P6Z4  (cytoplasm)
   Genes: Nit2

328. usage_prot_A0A338P797
   prot_pool → prot_A0A338P797  (cytoplasm)
   Genes: Cbr3

329. usage_prot_A0A338P7A0
   prot_pool → prot_A0A338P7A0  (cytoplasm)
   Genes: Ndufs4

330. usage_prot_A0A338P7G6
   prot_pool → prot_A0A338P7G6  (cytoplasm)
   Genes: Gpx8

331. usage_prot_A0A3B2W441
   prot_pool → prot_A0A3B2W441  (cytoplasm)
   Genes: Ndufa11

332. usage_prot_A0A3B2W7A8
   prot_pool → prot_A0A3B2W7A8  (cytoplasm)
   Genes: Ralbp1

333. usage_prot_A0A3B2W7B3
   prot_pool → prot_A0A3B2W7B3  (cytoplasm)
   Genes: Slc22a3

334. usage_prot_A0A3B2W7P2
   prot_pool → prot_A0A3B2W7P2  (cytoplasm)
   Genes: Slc26a8

335. usage_prot_A0A3B2WB35
   prot_pool → prot_A0A3B2WB35  (cytoplasm)
   Genes: Slc22a1

336. usage_prot_A0A3B2WBF0
   prot_pool → prot_A0A3B2WBF0  (cytoplasm)
   Genes: Sod2

337. usage_prot_A0A3B2WBH6
   prot_pool → prot_A0A3B2WBH6  (cytoplasm)
   Genes: Rhag

338. usage_prot_A0A3B2WD85
   prot_pool → prot_A0A3B2WD85  (cytoplasm)
   Genes: Slc22a7